One subsystem of 243273.25 (emmamglass/ProbioticsAndWomensHealth), a genome-scale metabolic model of Mycoplasmoides genitalium G37: 43 reactions and 19 genes.
The model file names no subsystems; reactions are grouped by the subsystem or pathway that their identifiers have in BiGG, VMH, KEGG or MetaCyc, so a group may be only a fragment of its pathway.
Identifiers like mge:MG_382 are KEGG genes, often of other species, which seem to stand in for this genome's matching genes.

- dCTP + Cytidine <-> CMP + H+ + dCDP in the cytosol. dCTP:cytidine 5'-phosphotransferase (EC 2.7.1.48), encoded by mge:MG_382.
- CDP + trdrd <-> dCDP + H2O + trdox in the cytosol. 2'-Deoxycytidine diphosphate:oxidized-thioredoxin 2'-oxidoreductase (EC 1.17.4.1), encoded by mge:MG_231 or pzi:CWO85_01355 or mge:MG_229.
- Uridine + dCTP <-> H+ + UMP + dCDP in the cytosol. dCTP:uridine 5'-phosphotransferase (EC 2.7.1.48), encoded by mge:MG_382.
- ITP + Uridine <-> IDP + UMP + H+ in the cytosol. ITP:uridine 5'-phosphotransferase (EC 2.7.1.48), encoded by mge:MG_382.
- ITP + Cytidine <-> CMP + H+ + IDP in the cytosol. ITP:cytidine 5'-phosphotransferase (EC 2.7.1.48), encoded by mge:MG_382.
- dUTP + Uridine <-> H+ + UMP + dUDP in the cytosol. dUTP:uridine 5'-phosphotransferase (EC 2.7.1.48), encoded by mge:MG_382.
- dGTP + Uridine <-> H+ + UMP + dGDP in the cytosol. dGTP:uridine 5'-phosphotransferase (EC 2.7.1.48), encoded by mge:MG_382.
- GTP + Uridine <-> GDP + H+ + UMP in the cytosol. GTP:uridine 5'-phosphotransferase (EC 2.7.1.48), encoded by mge:MG_382.
- UTP + Uridine <-> UDP + H+ + UMP in the cytosol. UTP:uridine 5'-phosphotransferase (EC 2.7.1.48), encoded by mge:MG_382.
- Uridine + TTP <-> H+ + UMP + dTDP in the cytosol. dTTP:uridine 5'-phosphotransferase (EC 2.7.1.48), encoded by mge:MG_382.
- ATP + Uridine <-> ADP + H+ + UMP in the cytosol. ATP:uridine 5'-phosphotransferase (EC 2.7.1.48), encoded by mge:MG_382.
- dATP + Uridine <-> H+ + UMP + dADP in the cytosol. dATP:uridine 5'-phosphotransferase (EC 2.7.1.48), encoded by mge:MG_382.
- ATP + H+ + UMP <-> ADP + UDP in the cytosol. Ump Kinase (EC 2.7.4.14, 2.7.4.22, 2.7.4.4), encoded by mge:MG_434 or mge:MG_330.
- dATP + Cytidine <-> CMP + H+ + dADP in the cytosol. dATP:cytidine 5'-phosphotransferase (EC 2.7.1.48), encoded by mge:MG_382.
- TTP + Cytidine <-> dTDP + CMP + H+ in the cytosol. dTTP:cytidine 5'-phosphotransferase (EC 2.7.1.48), encoded by mge:MG_382.
- ATP + H+ + dTMP <-> ADP + dTDP in the cytosol. Thymidylate Kinase (EC 2.7.4.12, 2.7.4.13, 2.7.4.9), encoded by mge:MG_006.
- dGTP + Cytidine <-> CMP + H+ + dGDP in the cytosol. dGTP:cytidine 5'-phosphotransferase (EC 2.7.1.48), encoded by mge:MG_382.
- trdrd + UDP <-> dUDP + trdox + H2O in the cytosol. 2'-Deoxyuridine 5'-diphosphate:oxidized-thioredoxin (EC 1.17.4.1), encoded by mge:MG_231 or pzi:CWO85_01355 or mge:MG_229.
- dUTP + Cytidine <-> CMP + H+ + dUDP in the cytosol. dUTP:cytidine 5'-phosphotransferase (EC 2.7.1.48), encoded by mge:MG_382.
- ATP + H+ + dUMP <-> ADP + dUDP in the cytosol. ATP:dUMP phosphotransferase (EC 2.7.4.4, 2.7.4.9), encoded by mge:MG_006.
- NADPH + H+ + trdox <-> NADP + trdrd in the cytosol. Thioredoxin Reductase (Nadph) (EC 1.6.4.5, 1.8.1.9), encoded by mge:MG_102 or rha:RHA1_ro08878.
- ATP + H+ + dCMP <-> ADP + dCDP in the cytosol. Cytidylate Kinase (EC 2.7.4.14, 2.7.4.25), encoded by mge:MG_330.
- UTP + Cytidine <-> UDP + CMP + H+ in the cytosol. UTP:cytidine 5'-phosphotransferase (EC 2.7.1.48), encoded by mge:MG_382.
- ATP + Cytidine <-> ADP + CMP + H+ in the cytosol. ATP:cytidine 5'-phosphotransferase (EC 2.7.1.-, 2.7.1.213, 2.7.1.48), encoded by mge:MG_382.
- GTP + Cytidine <-> GDP + CMP + H+ in the cytosol. GTP:cytidine 5'-phosphotransferase (EC 2.7.1.-, 2.7.1.48), encoded by mge:MG_382.
- Deoxycytidine + H2O + H+ <-> Deoxyuridine + NH3 in the cytosol. Deoxycytidine aminohydrolase (EC 3.5.4.14, 3.5.4.5), encoded by mge:MG_052.
- ATP + Deoxyuridine <-> ADP + H+ + dUMP in the cytosol. ATP:deoxyuridine 5'-phosphotransferase (EC 2.7.1.21), encoded by mge:MG_034.
- dUMP + 5-10-Methylenetetrahydrofolate -> dTMP + Dihydrofolate in the cytosol. 5,10-Methylenetetrahydrofolate:dUMP C-methyltransferase (EC 2.1.1.45), encoded by mge:MG_227.
- Thymidine + ATP <-> dTMP + ADP + H+ in the cytosol. ATP:thymidine 5'-phosphotransferase (EC 2.7.1.21), encoded by mge:MG_034.
- Phosphate + Deoxyuridine <-> Uracil + deoxyribose-1-phosphate in the cytosol. deoxyuridine:orthophosphate 2-deoxy-D-ribosyltransferase (EC 2.4.2.1, 2.4.2.23, 2.4.2.3), encoded by mge:MG_049 or mge:MG_051.
- Uracil + PRPP -> PPi + H+ + UMP in the cytosol. UMP diphosphorylase (EC 2.4.2.9), encoded by mge:MG_030.
- Phosphate + Uridine <-> Uracil + Ribose 1-phosphate in the cytosol. Uridine:Phosphate Alpha-D-Ribosyltransferase (EC 2.4.2.2, 2.4.2.3), no gene assigned.
- NADP + Hydrouracil <-> NADPH + H+ + Uracil in the cytosol. 5,6-Dihydrouracil:NADP+ oxidoreductase (EC 1.3.1.2), no gene assigned.
- Phosphate + Thymidine <-> Thymine + deoxyribose-1-phosphate in the cytosol. Thymidine:Phosphate Deoxy-Alpha-D-Ribosyltransferase (EC 2.4.2.2, 2.4.2.4), encoded by mge:MG_051.
- H2O + H+ + Cytidine <-> NH3 + Uridine in the cytosol. Cytidine Deaminase (EC 3.5.4.5), encoded by mge:MG_052.
- H2CO3 + H2O + 2 ATP + L-Glutamine -> Carbamoylphosphate + 2 ADP + Phosphate + L-Glutamate + 2 H+ in the cytosol. CARBPSYN-RXN (EC 6.3.5.5), encoded by haxi:HAALTHF_04080n.
- ATP + Deoxycytidine <-> dCMP + ADP + H+ in the cytosol. ATP:deoxycitidine 5'-phosphotransferase (EC 2.7.1.145, 2.7.1.74), encoded by mpm:MPNA3860.
- H2O + ATP + L-Glutamine + UTP -> CTP + ADP + Phosphate + L-Glutamate + 2 H+ in the cytosol. CTP synthase (EC 6.3.4.2), encoded by hhm:BN341_18130.
- ATP + NH3 + UTP -> ADP + Phosphate + CTP + 2 H+ in the cytosol. Utp:Ammonia Ligase (Adp-Forming) (EC 6.3.4.2), encoded by hhm:BN341_18130.
- ATP + CMP + H+ <-> ADP + CDP in the cytosol. Cytidylate Kinase (EC 2.7.4.14, 2.7.4.25), encoded by mge:MG_330.
- H2O + dUTP -> PPi + 2 H+ + dUMP in the cytosol. Dutp Pyrophosphatase (EC 3.6.1.19, 3.6.1.23), encoded by ntr:B0W44_04475.
- Hydrouracil + H2O <-> 3-Ureidopropanoate + H+ in the cytosol. Dihydropyrimidinase (EC 3.5.2.2), no gene assigned.
- 3-Ureidopropanoate + H2O + 2 H+ -> beta-Alanine + CO2 + NH3 in the cytosol. N-Carbamoyl-beta-alanine amidohydrolase (EC 3.5.1.6), no gene assigned.

Subsystem: Pyrimidine metabolism